Cardiolipin Biosynthesis CL(16:1(9Z)/18:1(11Z)/16:1(9Z)/18:2(9Z,12Z)) (SMP0069088, PW070101)

Organism: Mus musculus
Category: Metabolic

Summary:
Cardiolipin (CL) is an important component of the inner mitochondrial membrane where it constitutes about 20% of the total lipid composition. It is essential for the optimal function of numerous enzymes that are involved in mitochondrial energy metabolism (Wikipedia). Cardiolipin biosynthesis occurs mainly in the mitochondria, but there also exists an alternative synthesis route for CDP-diacylglycerol that takes place in the endoplasmic reticulum. This second route may supplement this pathway. All membrane-localized enzymes are coloured dark green in the image. First, dihydroxyacetone phosphate (or glycerone phosphate) from glycolysis is used by the cytosolic enzyme glycerol-3-phosphate dehydrogenase [NAD(+)] to synthesize sn-glycerol 3-phosphate. Second, the mitochondrial outer membrane enzyme glycerol-3-phosphate acyltransferase esterifies an acyl-group to the sn-1 position of sn-glycerol 3-phosphate to form 1-acyl-sn-glycerol 3-phosphate (lysophosphatidic acid or LPA). Third, the enzyme 1-acyl-sn-glycerol-3-phosphate acyltransferase converts LPA into phosphatidic acid (PA or 1,2-diacyl-sn-glycerol 3-phosphate) by esterifying an acyl-group to the sn-2 position of the glycerol backbone. PA is then transferred to the inner mitochondrial membrane to continue cardiolipin synthesis. Fourth, magnesium-dependent phosphatidate cytidylyltransferase catalyzes the conversion of PA into CDP-diacylglycerol. Fifth, CDP-diacylglycerol--glycerol-3-phosphate 3-phosphatidyltransferase synthesizes phosphatidylglycerophosphate (PGP). Sixth, phosphatidylglycerophosphatase and protein-tyrosine phosphatase dephosphorylates PGP to form phosphatidylglycerol (PG). Last, cardiolipin synthase catalyzes the synthesis of cardiolipin by transferring a phosphatidyl group from a second CDP-diacylglycerol to PG. It requires a divalent metal cation cofactor.

Steps:
1. NADH + Dihydroxyacetone phosphate + Hydrogen Ion => NAD + Glycerol 3-phosphate; catalyst: Glycerol-3-phosphate dehydrogenase [NAD(+)], cytoplasmic (Gpd1)
2. Palmitoleyl-CoA + Glycerol 3-phosphate => Coenzyme A + LPA(16:1(9Z)/0:0); catalyst: Glycerol-3-phosphate acyltransferase 1, mitochondrial (Gpam)
3. LPA(16:1(9Z)/0:0) + cis-Vaccenoyl-CoA => Coenzyme A + PA(16:1(9Z)/18:1(11Z)); catalyst: 1-acyl-sn-glycerol-3-phosphate acyltransferase epsilon (Agpat5)
4. Transport: PA(16:1(9Z)/18:1(11Z)) [Mitochondrial Outer Membrane] => PA(16:1(9Z)/18:1(11Z)) [Mitochondrial Inner Membrane]
5. PA(16:1(9Z)/18:1(11Z)) + Cytidine triphosphate => CDP-DG(16:1(9Z)/18:1(11Z)) + Pyrophosphate; catalyst: Phosphatidate cytidylyltransferase 2 (Cds2); EC 2.7.7.41
6. CDP-DG(16:1(9Z)/18:1(11Z)) + Glycerol 3-phosphate => Cytidine monophosphate + PGP(16:1(9Z)/18:1(11Z)); catalyst: CDP-diacylglycerol--glycerol-3-phosphate 3-phosphatidyltransferase, mitochondrial (Pgs1); EC 2.7.8.5
7. Water + PGP(16:1(9Z)/18:1(11Z)) => PG(16:1(9Z)/18:1(11Z)) + Phosphate; catalyst: Phosphatidylglycerophosphatase and protein-tyrosine phosphatase 1 (Ptpmt1)
8. PG(16:1(9Z)/18:1(11Z)) + CDP-DG(16:1(9Z)/18:2(9Z,12Z)) => CL(16:1(9Z)/18:1(11Z)/16:1(9Z)/18:2(9Z,12Z)) + Cytidine monophosphate; catalyst: Cardiolipin synthase (CMP-forming) (Crls1)

Linked pathways:
Glycolysis via Dihydroxyacetone phosphate

Proteins:
Glycerol-3-phosphate acyltransferase 1, mitochondrial (Gpam, Q61586); Phosphatidylglycerophosphatase and protein-tyrosine phosphatase 1 (Ptpmt1, Q66GT5); CDP-diacylglycerol--glycerol-3-phosphate 3-phosphatidyltransferase, mitochondrial (Pgs1, Q8BHF7); Phosphatidate cytidylyltransferase 2 (Cds2, Q99L43); 1-acyl-sn-glycerol-3-phosphate acyltransferase epsilon (Agpat5, Q9D1E8); Cardiolipin synthase (CMP-forming) (Crls1, Q80ZM8); Glycerol-3-phosphate dehydrogenase [NAD(+)], cytoplasmic (Gpd1, P13707)

Metabolites:
CDP-DG(16:1(9Z)/18:1(11Z)); CDP-DG(16:1(9Z)/18:2(9Z,12Z)); CL(16:1(9Z)/18:1(11Z)/16:1(9Z)/18:2(9Z,12Z)); Coenzyme A; Cytidine monophosphate; Cytidine triphosphate; Dihydroxyacetone phosphate; Glycerol 3-phosphate; Hydrogen Ion; LPA(16:1(9Z)/0:0); NAD; NADH; PA(16:1(9Z)/18:1(11Z)); PG(16:1(9Z)/18:1(11Z)); PGP(16:1(9Z)/18:1(11Z)); Palmitoleyl-CoA; Phosphate; Pyrophosphate; Water; cis-Vaccenoyl-CoA